De Novo Triacylglycerol Biosynthesis TG(16:1(9Z)/24:0/20:1(11Z)) (PW136990)

Organism: Mus musculus
Category: Metabolic
Propagated by homology from PW022159

Description
A triglyceride (TG, triacylglycerol, TAG, or triacylglyceride) is an ester derived from glycerol and three fatty acids. Triglycerides are the main constituents of body fat in humans and other animals, as well as vegetable fat. They are also present in the blood to enable the bidirectional transference of adipose fat and blood glucose from the liver, and are a major component of human skin oils. (Wikipedia) De novo biosynthesis of triglycerides is also known as the phosphatidic acid pathway, and it is mainly associated with the liver and adipose tissue. All membrane-localized enzymes are coloured dark green in the image. First, dihydroxyacetone phosphate (or glycerone phosphate) from glycolysis is used by the cytosolic enzyme glycerol-3-phosphate dehydrogenase [NAD(+)] to synthesize sn-glycerol 3-phosphate. Second, the mitochondrial outer membrane enzyme glycerol-3-phosphate acyltransferase esterifies an acyl-group to the sn-1 position of sn-glycerol 3-phosphate to form 1-acyl-sn-glycerol 3-phosphate (lysophosphatidic acid or LPA). The next three steps are localized to the endoplasmic reticulum membrane. The enzyme 1-acyl-sn-glycerol-3-phosphate acyltransferase converts LPA into phosphatidic acid (1,2-diacyl-sn-glycerol 3-phosphate) by esterifying an acyl-group to the sn-2 position of the glycerol backbone. Next, magnesium-dependent phosphatidate phosphatase catalyzes the conversion of phosphatidic acid into diacylglycerol. Last, the enzyme diacylglycerol O-acyltransferase synthesizes triacylglycerol from diacylglycerol and a fatty acyl-CoA.

Reactions among these elements
1. Dihydroxyacetone phosphate + NADH => Glycerol 3-phosphate + NAD; enzyme: Glycerol-3-phosphate dehydrogenase [NAD(+)], cytoplasmic (Gpd1)
2. Palmitoleyl-CoA + Glycerol 3-phosphate => Coenzyme A + LysoPA(16:1(9Z)/0:0); enzyme: Glycerol-3-phosphate acyltransferase (Gpam), glycerol-3-phosphate acyltransferase
3. LysoPA(16:1(9Z)/0:0) + Tetracosanoyl-CoA   => Coenzyme A + PA(16:1(9Z)/24:0); enzyme: 1-Acyl-sn-glycerol-3-phosphate acyltransferase (Agpat2)
4. PA(16:1(9Z)/24:0) + Water => DG(16:1(9Z)/24:0/0:0) + Phosphate; enzyme: Phosphatidate phosphatase (Lpin1)
5. DG(16:1(9Z)/24:0/0:0) + Gondoyl-CoA => TG(16:1(9Z)/24:0/20:1(11Z)) + Coenzyme A; enzyme: Diacylglycerol O-acyltransferase

Proteins
Glycerol-3-phosphate dehydrogenase [NAD(+)], cytoplasmic (Gpd1, P13707); Glycerol-3-phosphate dehydrogenase [NAD(+)], cytoplasmic (Gpd1, Q5DTS5); Glycerol-3-phosphate acyltransferase; 1-acyl-sn-glycerol-3-phosphate acyltransferase

Genes in the diagram
Gpam, Agpat1, Lpin1, Dgat1

Metabolites
Coenzyme A; DG(16:1(9Z)/24:0/0:0); Dihydroxyacetone phosphate; Glycerol 3-phosphate; Gondoyl-CoA; Hydrogen Ion; LysoPA(16:1(9Z)/0:0); NAD; NADH; PA(16:1(9Z)/24:0); Palmitoleyl-CoA; Phosphate; Tetracosanoyl-CoA  ; TG(16:1(9Z)/24:0/20:1(11Z)); Water